AGORA2 Streptococcus agalactiae GB00012: Reactions with no subsystem
Organism: Streptococcus agalactiae GB00012
13 reactions and 18 genes.

1. ATP synthase (four protons for one ATP), EC 3.6.3.14
   ADP [cytosol] + 4 H+ [extracellular space] + phosphate [cytosol] -> ATP [cytosol] + H2O [cytosol] + 3 H+ [cytosol]
   Genes: SAG0302_RS119475 and SAG0302_RS119470 and unknown genes and SAG0302_RS119485 and (SAG0302_RS119465 or WP_000068054.1) and unknown gene and SAG0302_RS119480
   MetaNetX MNXR81785

2. cytochrome oxidase bd (ubiquinol-8: 2 protons), EC 1.10.3.14
   2 H+ [cytosol] + 0.5 O2 [cytosol] + Ubiquinol-8 [cytosol] -> H2O [cytosol] + 2 H+ [extracellular space] + Ubiquinone-8 [cytosol]
   Genes: 1154893.3.1320.peg or 1154893.3.1321.peg
   MetaNetX MNXR55178

3. flavin reductase (NAD), EC 1.5.1.36, 1.5.1.41
   H+ + NADH + Riboflavin -> NAD+ + Reduced riboflavin  (cytosol)
   Genes: SAG0302_RS117410
   MetaNetX MNXR82867

4. ferredoxin oxidoreductase, EC 1.18.1.2
   Reduced ferredoxin + NADP+ <-> Oxidized ferredoxin + H+ + NADPH  (cytosol)
   Genes: WP_001044167.1
   MetaNetX MNXR2293

5. hydrogenase (ubiquinone-8: 2 protons), EC 1.12.99.6
   Hydrogen [cytosol] + 2 H+ [cytosol] + Ubiquinone-8 [cytosol] -> 2 H+ [extracellular space] + Ubiquinol-8 [cytosol]
   Genes: unknown genes and (SAG0302_RS114930 or WP_000151500.1) and unknown genes
   MetaNetX MNXR69266

6. NADH dehydrogenase (ubiquinone-8 ), EC 1.6.5.3
   H+ + NADH + Ubiquinone-8 -> NAD+ + Ubiquinol-8  (cytosol)
   Genes: SAG0302_RS119995 or WP_000659009.1 or SAG0302_RS114935 or QOR44_RS02615
   MetaNetX MNXR83430

7. NADH dehydrogenase (ubiquinone-8 & 3.5 protons), EC 1.6.5.3
   4.5 H+ [cytosol] + NADH [cytosol] + Ubiquinone-8 [cytosol] -> 3.5 H+ [extracellular space] + NAD+ [cytosol] + Ubiquinol-8 [cytosol]
   Genes: nox or WP_000137253.1
   MetaNetX MNXR83431

8. NADH dehydrogenase (demethylmenaquinone-8 & 2.8 protons), EC 1.6.5.3
   2-Demethylmenaquinone 8 [cytosol] + 3.8 H+ [cytosol] + NADH [cytosol] -> 2-Demethylmenaquinol 8 [cytosol] + 2.8 H+ [extracellular space] + NAD+ [cytosol]
   Genes: WP_000137253.1 or nox
   MetaNetX MNXR69517

9. NADH dehydrogenase (demethylmenaquinone-8 & 0 protons), EC 1.6.5.3
   2-Demethylmenaquinone 8 + H+ + NADH -> 2-Demethylmenaquinol 8 + NAD+  (cytosol)
   Genes: SAG0302_RS119995 or WP_000659009.1 or SAG0302_RS114935 or QOR44_RS02615
   MetaNetX MNXR26765

10. cytochrome oxidase bd (menaquinol-8: 2 protons), EC 1.10.3.12
   2 H+ [cytosol] + Menaquinol 8 [cytosol] + 0.5 O2 [cytosol] -> H2O [cytosol] + 2 H+ [extracellular space] + Menaquinone 8 [cytosol]
   Genes: 1154893.3.1320.peg or 1154893.3.1321.peg
   MetaNetX MNXR68616

11. NADH dehydrogenase (menaquinone-8 & 0 protons), EC 1.6.5.3
   H+ + Menaquinone 8 + NADH -> Menaquinol 8 + NAD+  (cytosol)
   Genes: SAG0302_RS119995 or WP_000659009.1 or SAG0302_RS114935 or QOR44_RS02615
   MetaNetX MNXR83428

12. NADH dehydrogenase (menaquinone-8 & 2 protons), EC 1.6.5.3
   3 H+ [cytosol] + Menaquinone 8 [cytosol] + NADH [cytosol] -> 2 H+ [extracellular space] + Menaquinol 8 [cytosol] + NAD+ [cytosol]
   Genes: WP_000137253.1 or nox
   MetaNetX MNXR69516

13. bio1
   0.0079397 10-Formyltetrahydrofolate + 0.0079397 2-Demethylmenaquinone 8 + 0.0079397 5-Methyltetrahydrofolate + 0.0079397 acyl carrier protein + 0.0018061 Peptidoglycan polymer (n subunits) + 0.0079397 Adenosylcobalamin + 0.0018061 Anteisoheptadecanoyllipoteichoic acid (n=24), linked, unsubstituted + 0.0018061 Anteisoheptadecanoyllipoteichoic acid (n=24), linked, N-acetyl-D-glucosamine + 0.0018061 Anteisoheptadecanoyllipoteichoic acid (n=24), linked, D-alanine substituted + 0.0018061 Anteisoheptadecanoyllipoteichoic acid (n=24), linked, glucose substituted + 0.26756 L-alanine + 0.0079397 S-Adenosyl-L-methionine + 0.1934 L-arginine + 0.14833 L-asparagine + 0.14833 L-aspartate + 41.2914 ATP + 0.0079397 calcium(2+) + 0.0079397 Chloride + 0.0085871 cardiolipin (tetraoctadecanoyl, n-C18:0) + 0.0085871 cardiolipin (14-methyl-hexadecanoyl, anteiso-C17) + 0.0085871 cardiolipin (15-methyl-hexadecanoyl, iso-C17) + 0.0079397 CoA + 0.0079397 Co2+ + 0.026124 CTP + 0.0079397 Cu2+ + 0.056954 L-cysteine + 0.01739 dATP + 0.0094877 dCTP + 0.0094877 dGTP + DNA replication + 0.01739 dTTP + 0.0079397 FAD + 0.0079397 Fe2+ + 0.0079397 Fe3+ + 0.261 L-glutamine + 0.261 L-glutamate + 0.40933 Glycine + 0.0018061 glycerol teichoic acid (n=45), linked, unsubstituted + 0.0018061 glycerol teichoic acid (n=45), linked, D-ala substituted + 0.0018061 glycerol teichoic acid (n=45), linked, glucose substituted + 0.0079397 Reduced glutathione + 0.042403 GTP + 41.257 H+ + 0.081948 L-histidine + 0.0018061 Isoheptadecanoyllipoteichoic acid (n=24), linked, unsubstituted + 0.0018061 Isoheptadecanoyllipoteichoic acid (n=24), linked, N-acetyl-D-glucosamine + 0.0018061 Isoheptadecanoyllipoteichoic acid (n=24), linked, D-alanine substituted + 0.0018061 Isoheptadecanoyllipoteichoic acid (n=24), linked, glucose substituted + 0.27043 L-isoleucine + 0.0079397 potassium + 0.34746 L-leucine + 0.3237 L-lysine + 0.1135 L-methionine + 0.0079397 magnesium + 0.0079397 Mn2+ + 0.0079397 Menaquinone 8 + 0.0079397 NAD+ + 0.0079397 NADP+ + 0.0085871 phosphatidylethanolamine (dioctadecanoyl, n-C18:0) + 0.0085871 Phosphatidylethanolamine (14-methyl-hexadecanoyl, anteiso-C17) + 0.0085871 Phosphatidylethanolamine (15-methyl-hexadecanoyl, iso-C17) + 0.0085871 Phosphatidylglycerol (dioctadecanoyl, n-C18:0) + 0.0085871 Phosphatidylglycerol (14-methyl-hexadecanoyl, anteiso-C17) + 0.0085871 Phosphatidylglycerol (15-methyl-hexadecanoyl, iso-C17) + 0.17619 L-phenylalanine + 0.0079397 Protoheme + 0.16103 L-proline + Protein biosynthesis + 0.0079397 Putrescine + 0.0079397 Pyridoxal 5-phosphate + 0.0079397 Ubiquinone-8 + 0.0079397 Riboflavin + RNA transcription + 0.21675 L-serine + 0.0079397 Siroheme + 0.0079397 sulfate + 0.0079397 Spermidine + 0.0018061 Stearoyllipoteichoic acid (n=24), linked, unsubstituted + 0.0018061 Stearoyllipoteichoic acid (n=24), linked, N-acetyl-D-glucosamine + 0.0018061 Stearoyllipoteichoic acid (n=24), linked, D-alanine substituted + 0.0018061 Stearoyllipoteichoic acid (n=24), linked, glucose substituted + 0.0018061 minor teichoic acid (acetylgalactosamine glucose phosphate, n=30) + 0.0079397 5,6,7,8-Tetrahydrofolate + 0.0079397 Thiamine diphosphate + 0.18684 L-threonine + 0.054496 L-tryptophan + 0.11104 L-tyrosine + 0.0018061 Undecaprenyl diphosphate + 0.028225 UTP + 0.30772 L-valine + 0.0079397 Zinc -> 0.0072242 Peptidoglycan polymer (n-1 subunits) + 41.257 ADP + 0.0079397 apoprotein + Produced biomass + 0.0079397 Cobinamide + 0.0079397 5,6-Dimethylbenzimidazole + 45.354 H2O + 41.2491 phosphate + 0.1849 Diphosphate  (cytosol)